One subsystem of . (ModelSEED/MicrobiomeNotebooks), a genome-scale metabolic model of Alistipes shahii WAL 8301: 8 reactions and 1 gene.
The model file names no subsystems; reactions are grouped by the subsystem or pathway that their identifiers have in BiGG, VMH, KEGG or MetaCyc, so a group may be only a fragment of its pathway.

1. Octanoyl-CoA:oxygen 2-oxidoreductase, EC 1.3.3.6, 1.3.99.-, 1.3.99.13
   FAD + H+ + Octanoyl-CoA <=> FADH2 + (2E)-Octenoyl-CoA  (cytosol)
   Genes: PBKEAC_13965

2. Lauroyl-CoA:(acceptor) 2,3-oxidoreductase, EC 1.3.3.6, 1.3.99.-, 1.3.99.13
   FAD + H+ + Lauroyl-CoA <=> FADH2 + (2E)-Dodecenoyl-CoA  (cytosol)
   Genes: PBKEAC_13965

3. Decanoyl-CoA:(acceptor) 2,3-oxidoreductase, EC 1.3.3.6, 1.3.99.-, 1.3.99.13
   FAD + H+ + Decanoyl-CoA <=> FADH2 + (2E)-Decenoyl-CoA  (cytosol)
   Genes: PBKEAC_13965

4. Glutaryl-CoA:(acceptor) 2,3-oxidoreductase (decarboxylating), EC 1.3.99.7
   FAD + H+ + Glutaryl-CoA => CO2 + Crotonyl-CoA + FADH2  (cytosol)
   Genes: PBKEAC_13965

5. Butanoyl-CoA:oxygen 2-oxidoreductase, EC 1.3.3.6, 1.3.8.1, 1.3.99.-
   Crotonyl-CoA + FADH2 => FAD + H+ + Butyryl-CoA  (cytosol)
   Genes: PBKEAC_13965

6. Tetradecanoyl-CoA:(acceptor) 2,3-oxidoreductase, EC 1.3.3.6, 1.3.99.-, 1.3.99.13
   FAD + H+ + Myristoyl-CoA <=> FADH2 + (2E)-Tetradecenoyl-CoA  (cytosol)
   Genes: PBKEAC_13965

7. Palmitoyl-CoA:oxygen 2-oxidoreductase, EC 1.3.3.6, 1.3.8.9, 1.3.99.-
   FAD + H+ + Palmitoyl-CoA <=> FADH2 + (2E)-Hexadecenoyl-CoA  (cytosol)
   Genes: PBKEAC_13965

8. Hexanoyl-CoA:(acceptor) 2,3-oxidoreductase, EC 1.3.3.6, 1.3.8.1, 1.3.99.-
   FAD + H+ + Hexanoyl-CoA <=> FADH2 + (2E)-Hexenoyl-CoA  (cytosol)
   Genes: PBKEAC_13965

Subsystem: Fatty Acid Degradation